A KEGG organism pathway
Organism: Bacillus sp. PGP15 (Prokaryotes > Bacteria > Bacilli > Bacillus)
The steps and any description are KEGG's general ones. This genome's genes are matched to them by orthology.
Only part of this genome's gene assignments is listed here.

[Genes]
polA (MU858_23330): DNA polymerase I [K02335; EC 2.7.7.7]
uvrB (MU858_26085): excinuclease ABC subunit B [K03702]

Name of this pathway: Nucleotide excision repair - Bacillus sp. PGP15
KEGG pathway bapp03420
Class: Genetic Information Processing > Replication and repair
